One subsystem of AGORA2 Escherichia coli EC1850, a genome-scale metabolic model of Escherichia coli EC1850, version 2.01: 6 reactions and 5 genes.

1. UDP-apiose:apigenin 7-O-beta-D-glucoside 2-O-beta-D-apiofuranosyltransferase
   Apigenin 7-O-beta-D-glucoside + UDP-apiose <-> Apigenin 7-O-[beta-D-apiosyl-(1->2)-beta-D-glucoside] + H+ + UDP  (cytosol)
   Genes: BB97_RS22615

2. ATP:L-arabinose 1-phosphotransferase
   L-arabinose + ATP <-> ADP + beta-L-Arabinose 1-phosphate  (cytosol)
   Genes: BB97_RS02150 or WP_000144081.1

3. a-galactosidase (melibiose), EC 3.2.1.22
   H2O + Melibiose -> D-Galactose + D-glucose  (cytosol)
   Genes: BB97_RS00970

4. a-galactosidase (stachyose), EC 3.2.1.22
   H2O + Stachyose <-> D-Galactose + Raffinose  (cytosol)
   Genes: BB97_RS00970

5. Raffinose galactohydrolase, EC 3.2.1.22
   H2O + Raffinose -> D-Galactose + Sucrose  (cytosol)
   Genes: BB97_RS00970

6. Vicianin hydrolase
   Benzaldehyde cyanohydrin + Vicianose <-> H2O + (R)-Vicianin  (cytosol)
   Genes: BB97_RS03215

Genes: BB97_RS22615, BB97_RS02150, WP_000144081.1, BB97_RS00970, BB97_RS03215

Subsystem: Plant polysaccharide degradation